Organism: Campylobacter coli JV20
Category: Metabolic
Propagated by homology from PW001041

## Description
Phospholipids are membrane components in E. coli. The major phospholipids of E. coli are phosphatidylethanolamine, phosphatidylglycerol, and cardiolipin. All phospholipids contain sn-glycerol-3-phosphate esterified with fatty acids at the sn-1 and sn-2 positions. The reaction starts from a glycerone phosphate (dihydroxyacetone phosphate) produced in glycolysis. The glycerone phosphate is transformed into an sn-glycerol 3-phosphate (glycerol 3 phosphate) by NADPH-driven glycerol-3-phosphate dehydrogenase. sn-Glycerol 3-phosphate is transformed to a 1-acyl-sn-glycerol 3-phosphate (lysophosphatidic acid). This can be achieved by an sn-glycerol-3-phosphate acyltransferase that interacts either with a long-chain acyl-CoA or with an acyl-[acp]. The 1-acyl-sn-glycerol 3-phosphate is transformed into a 1,2-diacyl-sn-glycerol 3-phosphate (phosphatidic acid) through a 1-acylglycerol-3-phosphate O-acyltransferase. This compound is then converted into a CPD-diacylglycerol through a CTP phosphatidate cytididyltransferase. CPD-diacylglycerol can be transformed either into an L-1-phosphatidylserine or an L-1-phosphatidylglycerol-phosphate through a phosphatidylserine synthase or a phosphatidylglycerophosphate synthase, respectively. The L-1-phosphatidylserine transforms into L-1-phosphatidylethanolamine through a phosphatidylserine decarboxylase. On the other hand, L-1-phosphatidylglycerol-phosphate gets transformed into an L-1-phosphatidyl-glycerol through a phosphatidylglycerophosphatase. These 2 products combine to produce a cardiolipin and an ethanolamine. The L-1 phosphatidyl-glycerol can also interact with cardiolipin synthase resulting in a glycerol and a cardiolipin.

Pathway: Phospholipid Biosynthesis CL(14:0/16:1(9Z)/14:0/19:0cycw7) (PW623667)